Lactobacillus brevis strain G430 (Tjmoutinho/Lactobacillus), a genome-scale metabolic model of Levilactobacillus brevis: subsystems with one or two reactions
The model file names no subsystems; reactions are grouped by the subsystem or pathway that their identifiers have in BiGG, VMH, KEGG or MetaCyc, so a group may be only a fragment of its pathway.

Biosynthesis of siderophore group nonribosomal peptides
- H2O + Isochorismate -> Pyruvate + 2,3-Dihydroxy-2,3-dihydrobenzoate in the cytosol. Isochorismate pyruvate-hydrolase (EC 3.3.2.1), encoded by 1580_._129_._peg_._2319.

S-adenosyl-L-methionine cycle I
- S-Ribosylhomocysteine -> Homocysteine + 4-5-dihydroxy-2-3-pentanedione in the cytosol. S-ribosylhomocysteine lyase (EC 4.4.1.21), encoded by 1580_._129_._peg_._2435.

Methane metabolism
- D-arabino-6-Phospho-hex-3-ulose <-> D-fructose-6-phosphate in the cytosol. D-arabino-hex-3-ulose-6-phosphate isomerase (EC 5.3.1.27), encoded by 1580_._129_._peg_._908 or 1580_._129_._peg_._978.
- ATP + D-fructose-6-phosphate <-> ADP + H+ + D-fructose-1,6-bisphosphate in the cytosol. ATP:D-fructose-6-phosphate 1-phosphotransferase (EC 2.7.1.11), encoded by 1580_._129_._peg_._1084 or 1580_._129_._peg_._2193.

superpathway of (Kdo)2-lipid A biosynthesis
- D-Arabinose5-phosphate <-> D-Ribulose5-phosphate in the cytosol. D-arabinose-5-phosphate aldose-ketose-isomerase (EC 5.3.1.13), encoded by 1580_._129_._peg_._1838 or 1580_._129_._peg_._480.

(aminomethyl)phosphonate degradation
- H2O + PPi -> 2 Phosphate + H+ in the cytosol. diphosphate phosphohydrolase (EC 3.6.1.1), encoded by 1580_._129_._peg_._493.

Phosphonate and phosphinate metabolism
- CTP + Ciliatine <-> PPi + H+ + CMPciliatine in the cytosol. CTP:ethanolamine-phosphate cytidylyltransferase (EC 2.7.7.14), encoded by 1580_._129_._peg_._895.

Ascorbate and aldarate metabolism
- D-Mucic acid -> H2O + 5-Dehydro-4-deoxy-D-glucarate in the cytosol. galactarate hydro-lyase (5-dehydro-4-deoxy-D-glucarate-forming) (EC 4.2.1.42), encoded by 1580_._129_._peg_._417.
- Phosphate + H+ + GDP-L-galactose <-> GDP + L-Galactose 1-phosphate in the cytosol. rxn07493 (EC 2.7.7.-, 2.7.7.69), encoded by 1580_._129_._peg_._1787.

2-deoxy-D-glucose 6-phosphate degradation
- NAD + 2-Deoxy-D-gluconate <-> NADH + H+ + 3-Dehydro-2-deoxy-D-gluconate in the cytosol. 2-deoxy-D-gluconate 3-dehydrogenase (EC 1.1.1.125), encoded by 1580_._129_._peg_._481 or 1580_._129_._peg_._486.

Inositol phosphate metabolism
- H2O + Inositol 1-phosphate -> Phosphate + L-Inositol in the cytosol. 1D-myo-Inositol 1-phosphate phosphohydrolase (EC 3.1.3.25), encoded by 1580_._129_._peg_._8.
- H2O + Inositol 4-phosphate -> Phosphate + L-Inositol in the cytosol. 1D-myo-Inositol 4-phosphate phosphohydrolase (EC 3.1.3.25), encoded by 1580_._129_._peg_._8.

pyruvate fermentation to opines
- H2O + NAD + beta-Alanopine <-> NADH + Pyruvate + H+ + beta-Alanine in the cytosol. N-(D-1-carboxyethyl)-beta-alanine:NAD+ oxidoreductase (beta-alanine-forming) (EC 1.5.1.26), encoded by 1580_._129_._peg_._1790.

Phenylalanine metabolism
- NAD + CoA + Acetaldehyde <-> NADH + Acetyl-CoA + H+ in the cytosol. acetaldehyde:NAD+ oxidoreductase (CoA-acetylating) (EC 1.2.1.10), encoded by 1580_._129_._peg_._643.
- NAD + 4 H+ + (3S)-3-Hydroxyadipyl-CoA <-> NADH + 3-Oxoadipyl-CoA in the cytosol. (S)-3-hydroxyacyl-CoA:NAD+ oxidoreductase (EC 1.1.1.157, 1.1.1.35), encoded by 1580_._129_._peg_._470 or 1580_._129_._peg_._470.

L-proline biosynthesis II (from arginine)
- H2O + 2 H+ + Citrulline <-> CO2 + NH3 + Ornithine in the cytosol. L-Citrulline N5-carbamoyldihydrolase (EC 3.5.1.20), encoded by 1580_._129_._peg_._2061 or 1580_._129_._peg_._72 or 1580_._129_._peg_._814.

poly(ribitol phosphate) wall teichoic acid biosynthesis I (B. subtilis)
- UDP-N-acetyl-D-mannosamine + Undecaprenyl diphospho N-acetyl-glucosamine <-> UDP + N-Acetyl-beta-D-mannosaminyl-1,4-N-acetyl-D- glucosaminyldiphosphoundecaprenol in the cytosol. UDP-N-acetyl-D-mannosamine:N-acetyl-beta-D-glucosaminyldiphosphoundecaprenol beta-1,4-N-acetylmannosaminyltransferase (EC 2.4.1.187), encoded by 1580_._129_._peg_._711.

Steroid biosynthesis
- S-Adenosyl-L-methionine + Cycloartenol <-> S-Adenosyl-homocysteine + H+ + 24-Methylenecycloartanol in the cytosol. rxn07312 (EC 2.1.1.41), encoded by 1580_._129_._peg_._1789.
- S-Adenosyl-L-methionine + Zymosterol <-> S-Adenosyl-homocysteine + H+ + Fecosterol in the cytosol. S-Adenosyl-L-methionine:zymosterol C-methyltransferase (EC 2.1.1.41), encoded by 1580_._129_._peg_._1789.

fructan biosynthesis
- 2 Sucrose <-> D-Glucose + 1F-beta-D-Fructosylsucrose in the cytosol. sucrose:sucrose 1'-beta-D-fructosyltransferase (EC 2.4.1.99), encoded by 1580_._129_._peg_._712.

glycerol degradation I
- Glycerol [cytosol] <-> Glycerol [extracellular]. glycerol transport in/out via diffusion reversible, encoded by 1580_._129_._peg_._1044 or 1580_._129_._peg_._1876.

citrate lyase activation
- ATP + Dephospho-CoA <-> Adenine + 2'-(5''-triphosphoribosyl)-3'-dephospho-CoA in the cytosol. ATP:3'-dephospho-CoA 5-triphosphoribosyltransferase (EC 2.4.2.52, 2.7.8.25), encoded by 1580_._129_._peg_._271.

Clavulanic acid biosynthesis
- L-Arginine + Glyceraldehyde3-phosphate <-> Phosphate + H+ + L-N2-(2-Carboxyethyl)arginine in the cytosol. rxn03762 (EC 2.5.1.66), encoded by 1580_._129_._peg_._1173 or 1580_._129_._peg_._261.

acetyl-CoA fermentation to butanoate II
- NADP + 3-Hydroxybutanoyl-CoA <-> NADPH + 2 H+ + Acetoacetyl-CoA in the cytosol. (S)-3-Hydroxybutanoyl-CoA:NADP+ oxidoreductase (EC 1.1.1.157, 1.1.1.36), encoded by 1580_._129_._peg_._470.

Synthesis and degradation of ketone bodies
- H2O + Acetyl-CoA + Acetoacetyl-CoA -> CoA + H+ + HMG-CoA in the cytosol. acetyl-CoA:acetoacetyl-CoA C-acetyltransferase (thioester-hydrolysing, carboxymethyl-forming) (EC 2.3.3.10, 4.1.3.5), encoded by 1580_._129_._peg_._649.

Phenylalanine, tyrosine and tryptophan biosynthesis
- NADP + Shikimate <-> NADPH + H+ + 3-Dehydroshikimate in the cytosol. Shikimate:NADP+ 3-oxidoreductase (EC 1.1.1.25, 1.1.1.282), encoded by 1580_._129_._peg_._2529.

1,3-propanediol biosynthesis (engineered)
- D-Glucose [extracellular] + H+ [extracellular] <-> D-Glucose [cytosol] + H+ [cytosol]. D-glucose transport in via proton symport, encoded by 1580_._129_._peg_._1637.

Arachidonic acid metabolism
- 2 GSH + 15(S)-HPETE <-> H2O + Oxidized glutathione + 15(S)-HETE in the cytosol. Glutathione: 15-HPETE oxidoreductase (EC 1.11.1.9), encoded by 1580_._129_._peg_._1402.
- 2 GSH + 5(S)-HPETE <-> H2O + Oxidized glutathione + 5-HETE in the cytosol. Glutathione: 5-HPETE oxidoreductase (EC 1.11.1.9), encoded by 1580_._129_._peg_._1402.

Ether lipid metabolism
- CMP + 2 H+ + Plasmenylethanolamine <-> CDPethanolamine + 1-Alkenyl-2-acylglycerol in the cytosol. rxn07261 (EC 2.7.8.1), encoded by 1580_._129_._peg_._1527.
- CDPethanolamine + 1-Alkyl-2-acylglycerol <-> CMP + 2 H+ + 1-Alkyl-2-acylglycerophosphoethanolamine in the cytosol. CDPethanolamine:1-alkyl-2-acylglycerol ethanolaminephosphotransferase (EC 2.7.8.1), encoded by 1580_._129_._peg_._1527.

Lipoic acid metabolism
- ATP + Lipoate <-> PPi + Lipoyl-AMP in the cytosol. ATP:lipoate adenylyltransferase (EC 2.7.7.63), encoded by 1580_._129_._peg_._2074 or 1580_._129_._peg_._2139 or 1580_._129_._peg_._973.

Selenocompound metabolism
- H+ + Selenophosphate + L-Seryl-tRNA(Sec) <-> Phosphate + L-Selenocysteinyl-tRNA(Sec) in the cytosol. selenophosphate:L-seryl-tRNASec selenium transferase (EC 2.9.1.1), encoded by 1580_._129_._peg_._2081 or 1580_._129_._peg_._327.

Lysine degradation
- 2-Oxo-6-aminocaproate -> H2O + H+ + delta1-Piperideine-2-carboxylate in the cytosol. 6-Amino-2-oxohexanoate cyclation, no gene assigned.
- H2O + NADP + Lysopine <-> NADPH + Pyruvate + L-Lysine + H+ in the cytosol. N2-(D-1-carboxylethyl)-L-lysine:NADP+ oxidoreductase (L-lysine-forming) (EC 1.5.1.16), encoded by 1580_._129_._peg_._708.

Chloroalkane and chloroalkene degradation
- NAD + trans-3-Chloro-2-propene-1-ol <-> NADH + H+ + 3-Chloroallyl aldehyde in the cytosol. trans-3-Chloro-2-propene-1-ol:NAD+ oxidoreductase (EC 1.1.1.1), encoded by 1580_._129_._peg_._1121 or 1580_._129_._peg_._1505 or 1580_._129_._peg_._2414 or 1580_._129_._peg_._643 or 1580_._129_._peg_._885.
- NAD + cis-3-Chloro-2-propene-1-ol <-> NADH + H+ + cis-3-Chloroallyl aldehyde in the cytosol. cis-3-Chloro-2-propene-1-ol:NAD+ oxidoreductase (EC 1.1.1.1), encoded by 1580_._129_._peg_._1121 or 1580_._129_._peg_._1505 or 1580_._129_._peg_._2414 or 1580_._129_._peg_._643 or 1580_._129_._peg_._885.

Flavone and flavonol biosynthesis
- S-Adenosyl-L-methionine + Apigenin <-> S-Adenosyl-homocysteine + H+ + Acacetin in the cytosol. S-Adenosyl-L-methionine:5,7,4'-trihydroxyflavone 4'-O-methyltransferase (EC 2.1.1.75), encoded by 1580_._129_._peg_._1475 or 1580_._129_._peg_._2427.

rubber biosynthesis
- Isopentenyldiphosphate + Farnesyldiphosphate -> PPi + H+ + trans,trans,cis-Geranylgeranyl diphosphate in the cytosol. Farnesyl diphosphate:Isopentenyl diphosphate farnesyl cistransferase (EC 2.5.1.-), encoded by 1580_._129_._peg_._1907.

Nitrogen metabolism
- H2O + NADP + Nitrite <-> NADPH + H+ + Nitrate in the cytosol. nitrite:NADP+ oxidoreductase (EC 1.7.1.2, 1.7.1.3), encoded by 1580_._129_._peg_._2706.

sophoraflavanone G biosynthesis
- DMAPP + Leachianone G <-> PPi + H+ + Sophoraflavanone G in the cytosol. dimethylallyl-diphosphate:leachianone-G 2''-dimethylallyltransferase (EC 2.5.1.71), encoded by 1580_._129_._peg_._411.
- DMAPP + Naringenin <-> PPi + H+ + Flavaprenin in the cytosol. dimethylallyl-diphosphate:naringenin 8-dimethylallyltransferase (EC 2.5.1.70), encoded by 1580_._129_._peg_._424.

Naphthalene degradation
- NAD + (2-Naphthyl)methanol <-> NADH + H+ + 2-Naphthaldehyde in the cytosol. (2-naphthyl)methanol:NAD+ oxidoreductase (EC 1.1.1.1), encoded by 1580_._129_._peg_._1121 or 1580_._129_._peg_._1505 or 1580_._129_._peg_._2414 or 1580_._129_._peg_._643 or 1580_._129_._peg_._885.
- NAD + 1-Naphthalenemethanol <-> NADH + H+ + 1-Naphthaldehyde in the cytosol. 1-hydroxymethylnaphthalene:NAD+ oxidoreductase (EC 1.1.1.1), encoded by 1580_._129_._peg_._1121 or 1580_._129_._peg_._1505 or 1580_._129_._peg_._2414 or 1580_._129_._peg_._643 or 1580_._129_._peg_._885.

heterolactic fermentation
- NAD + 6-Phospho-D-gluconate <-> NADH + CO2 + D-Ribulose5-phosphate in the cytosol. rxn11040 (EC 1.1.1.343, 1.1.1.44), encoded by 1580_._129_._peg_._1848 or 1580_._129_._peg_._664.

ATP biosynthesis
- ADP [cytosol] + Phosphate [cytosol] + 4 H+ [extracellular] <-> H2O [cytosol] + ATP [cytosol] + 3 H+ [cytosol]. F(1)-ATPase (EC 3.6.3.14, 7.1.2.2), encoded by 1580_._129_._peg_._263 and 1580_._129_._peg_._264 and 1580_._129_._peg_._265 and 1580_._129_._peg_._266 and 1580_._129_._peg_._267.

Carbon fixation in photosynthetic organisms
- Phosphate + D-fructose-6-phosphate -> H2O + Acetylphosphate + D-Erythrose4-phosphate in the cytosol. D-fructose-6-phosphate D-erythrose-4-phosphate-lyase (adding phosphate; acetyl-phosphate-forming) (EC 4.1.2.22), encoded by 1580_._129_._peg_._571.
- D-fructose-6-phosphate + Glyceraldehyde3-phosphate <-> D-Xylulose5-phosphate + D-Erythrose4-phosphate in the cytosol. D-Fructose 6-phosphate:D-glyceraldehyde-3-phosphate glycolaldehyde transferase (EC 2.2.1.1), encoded by 1580_._129_._peg_._131 or 1580_._129_._peg_._25.

D-Alanine metabolism
- L-Alanine <-> D-Alanine in the cytosol. alanine racemase (EC 5.1.1.1), encoded by 1580_._129_._peg_._1299 or 1580_._129_._peg_._135.
- ATP + 2 D-Alanine -> ADP + Phosphate + H+ + Ala-Ala in the cytosol. D-AlanineD-Alanine ligase (ADP-forming) (EC 6.3.2.4), no gene assigned.

Citrate cycle (TCA cycle)
- L-Malate <-> H2O + Fumarate in the cytosol. (S)-malate hydro-lyase (fumarate-forming) (EC 4.2.1.2), encoded by 1580_._129_._peg_._1353.

Lipopolysaccharide biosynthesis
- CTP + KDO -> PPi + H+ + CMP-KDO in the cytosol. CTP:3-deoxy-D-manno-octulosonate cytidylyltransferase (EC 2.7.7.38), encoded by 1580_._129_._peg_._1908.

superpathway of methylglyoxal degradation
- D-Lactate + Ubiquinone-8 -> Pyruvate + Ubiquinol-8 in the cytosol. D-lactate dehydrogenase (EC 1.1.-.-, 1.1.2.4, 1.1.5.-), encoded by 1580_._129_._peg_._1704 or 1580_._129_._peg_._1899.

aerobic respiration I (cytochrome c)
- NADH + H+ + Ubiquinone-8 -> NAD + Ubiquinol-8 in the cytosol. dihydronicotinamide adenine dinucleotide-coenzyme Q reductase (EC 1.6.5.2, 1.6.5.3, 1.6.5.9), encoded by 1580_._129_._peg_._1733.

dibenzothiophene desulfurization
- H2O + 2'-Hydroxybiphenyl-2-sulfinate <-> Sulfite + 2-Biphenylol in the cytosol. 2'-hydroxybiphenyl-2-sulfinate sulfohydrolase (EC 3.13.1.3), encoded by 1580_._129_._peg_._1234.

lactose degradation II
- H2O + 3-Ketolactose <-> beta-D-Glucose + 3-Keto-beta-D-galactose in the cytosol. 3-Ketolactose galactohydrolase (EC 3.2.1.23), encoded by 1580_._129_._peg_._840.

Geraniol degradation
- NAD + 3-Hydroxy-5-methylhex-4-enoyl-CoA <-> NADH + H+ + 5-Methyl-3-oxo-4-hexenoyl-CoA in the cytosol. 3-hydroxy-5-methylhex-4-enoyl-CoA:NAD+ oxidoreductase (EC 1.1.1.35), encoded by 1580_._129_._peg_._470.

Toluene degradation
- NAD + (Hydroxymethylphenyl)succinyl-CoA <-> NADH + H+ + Benzoylsuccinyl-CoA in the cytosol. (3S)-3-Hydroxyacyl-CoA:NAD+ oxidoreductase (EC 1.1.1.35), encoded by 1580_._129_._peg_._470.

Carotenoid biosynthesis
- Violaxanthin <-> Neoxanthin in the cytosol. violaxanthin-neoxanthin isomerase (epoxide-opening) (EC 5.3.99.9), encoded by 1580_._129_._peg_._1469 or 1580_._129_._peg_._2727.
- 9'-cis-Neoxanthin <-> 9-cis-Violaxanthin in the cytosol. violaxanthin-neoxanthin isomerase (epoxide-opening) (EC 5.3.99.9), encoded by 1580_._129_._peg_._1469 or 1580_._129_._peg_._2727.

Cyanoamino acid metabolism
- (Z)-Phenylacetaldehyde oxime <-> H2O + Benzyl cyanide in the cytosol. (Z)-phenylacetaldehyde-oxime hydro-lyase (EC 4.99.1.7), encoded by 1580_._129_._peg_._1299.

ophiobolin F biosynthesis
- Isopentenyldiphosphate + Geranylgeranyl diphosphate -> PPi + H+ + pendp in the cytosol. geranylgeranyl-diphosphate:isopentenyl-diphosphate transtransferase (EC 2.5.1.81), encoded by 1580_._129_._peg_._423.

Metabolism of xenobiotics by cytochrome P450
- NADH + H+ + Chloral hydrate <-> H2O + NAD + Trichloroethanol in the cytosol. Trichloroethanol:NAD+ oxidoreductase (EC 1.1.1.1), encoded by 1580_._129_._peg_._1121 or 1580_._129_._peg_._1505 or 1580_._129_._peg_._2414 or 1580_._129_._peg_._643 or 1580_._129_._peg_._885.

Glycosphingolipid biosynthesis - ganglio series
- CMP-N-acetylneuraminate + GM3 <-> CMP + H+ + GD3 in the cytosol. CMP-N-acetylneuraminate:alpha-N-acetylneuraminyl-2,3-beta-D-galactoside alpha-2,8-N-acetylneuraminyltransferase (EC 2.4.99.8), encoded by 1580_._129_._peg_._394.
- H2O + GM1 <-> Galactose + GM2 in the cytosol. D-Galactosyl-N-acetyl-D-galactosaminyl-(N-acetylneuraminyl)-D- galactosyl-D-glucosylceramide galactohydrolase (EC 3.2.1.23), encoded by 1580_._129_._peg_._840.

Drug metabolism - other enzymes
- H2O + H+ + 5'-Deoxy-5-fluorocytidine <-> NH3 + Doxifluridine in the cytosol. 5'-deoxy-5-fluorocytidine aminohydrolase (EC 3.5.4.5), encoded by 1580_._129_._peg_._397.

C5-Branched dibasic acid metabolism
- CO2 + 2-Oxobutyrate <-> H+ + Methyloxaloacetate in the cytosol. methyloxaloacetate carboxy-lyase (2-oxobutanoate-forming) (EC 4.1.1.3), encoded by 1580_._129_._peg_._519.

Tyrosine metabolism
- O2 + 2 p-hydroxyphenylpyruvate <-> 2 CO2 + 2 4-Hydroxyphenylacetate in the cytosol. 4-Hydroxyphenylpyruvate:oxygen oxidoreductase (decarboxylating) (EC 1.2.3.13), encoded by 1580_._129_._peg_._1726.
- NAD + 3,4-Dihydroxyphenylethyleneglycol <-> NADH + H+ + 3,4-Dihydroxymandelaldehyde in the cytosol. 3,4-Dihydroxyphenylethyleneglycol:NAD+ oxidoreductase (EC 1.1.1.1), encoded by 1580_._129_._peg_._1121 or 1580_._129_._peg_._1505 or 1580_._129_._peg_._2414 or 1580_._129_._peg_._643 or 1580_._129_._peg_._885.

sedoheptulose bisphosphate bypass
- ATP + Sedoheptulose7-phosphate <-> ADP + H+ + Sedoheptulose 1,7-bisphosphate in the cytosol. ATP:Sedoheptulose 7-phosphate 1-phosphotransferase (EC 2.7.1.11), encoded by 1580_._129_._peg_._1084 or 1580_._129_._peg_._2193.

pentose phosphate pathway (oxidative branch) I
- NADP + D-glucose-6-phosphate <-> NADPH + H+ + 6-phospho-D-glucono-1-5-lactone in the cytosol. D-glucose-6-phosphate:NADP+ 1-oxidoreductase (EC 1.1.1.363, 1.1.1.49), encoded by 1580_._129_._peg_._1332.

Folate biosynthesis
- ATP + L-Glutamate + Dihydropteroate -> ADP + Phosphate + H+ + Dihydrofolate in the cytosol. 7,8-dihydropteroate:L-glutamate ligase (ADP-forming) (EC 6.3.2.12, 6.3.2.17), encoded by 1580_._129_._peg_._2675 and 1580_._129_._peg_._2675.
- ATP + L-Glutamate + Tetrahydrofolate -> ADP + Phosphate + H+ + THF-L-glutamate in the cytosol. Tetrahydrofolate:L-glutamate gamma-ligase (ADP-forming) (EC 6.3.2.17), encoded by 1580_._129_._peg_._2675 and 1580_._129_._peg_._2675.

Xylene degradation
- NAD + CoA + Propanal <-> NADH + H+ + Propionyl-CoA in the cytosol. propanal:NAD+ oxidoreductase (CoA-acylating) (EC 1.2.1.-, 1.2.1.87), encoded by 1580_._129_._peg_._1860.

superpathway of pentose and pentitol degradation
- D-Arabinonate <-> H2O + 2-Dehydro-3-deoxy-D-xylonate in the cytosol. D-Arabinonate hydro-lyase (EC 4.2.1.5), encoded by 1580_._129_._peg_._244.

glycine betaine biosynthesis IV (from glycine)
- S-Adenosyl-homocysteine + H+ + Dimethylglycine -> S-Adenosyl-L-methionine + Sarcosine in the cytosol. S-adenosyl-L-methionine:sarcosine N-methyltransferase (EC 2.1.1.-, 2.1.1.156, 2.1.1.157), no gene assigned.

superpathway of chorismate metabolism
- 1-4-Dihydroxy-2-naphthoate + Farnesylfarnesylgeraniol -> CO2 + PPi + 2-Demethylmenaquinol 8 in the cytosol. 1,4-dihydroxy-2-naphthoate octaprenyltransferase (EC 2.5.1.74), no gene assigned.
- S-Adenosyl-L-methionine + 2-Demethylmenaquinol 8 -> S-Adenosyl-homocysteine + H+ + Menaquinol 8 in the cytosol. S-adenosylmethione:2-demthylmenaquinole methyltransferase (menaquinone 8) (EC 2.1.1.163), no gene assigned.

enterobacterial common antigen biosynthesis
- UDP-N-acetylglucosamine + Undecaprenylphosphate -> UMP + Undecaprenyl diphospho N-acetyl-glucosamine in the cytosol. UDP-N-acetyl-D-glucosamine:undecaprenyl-phosphate N-acetyl-D-glucosamine phosphotransferase (EC 2.7.8.33), no gene assigned.

L-isoleucine degradation I
- NAD + CoA + 3MOP -> NADH + CO2 + 2-Methylbutyryl-CoA in the cytosol. (S)-3-methyl-2-oxopentanoate:NAD+ 2-oxidoreductase (CoA-methylbutanoylating) (EC 1.2.1.-, 1.2.1.25), no gene assigned.

Sulfur metabolism
- H2O + Homocysteine -> NH3 + H+ + 2-Oxobutyrate + H2S in the cytosol. L-homocysteine hydrogen-sulfide-lyase (deaminating; 2-oxobutanoate-forming) (EC 4.4.1.2), no gene assigned.

L-leucine degradation I
- NAD + CoA + 4MOP -> NADH + CO2 + Isovaleryl-CoA in the cytosol. 4-methyl-2-oxopentanoate:NAD+ oxidoreductase (CoA-mehtylpropanoylating) (EC 1.2.1.25), no gene assigned.

Valine, leucine and isoleucine biosynthesis
- H2O + NAD + L-Isoleucine -> NADH + NH3 + H+ + 3MOP in the cytosol. L-Isoleucine:NAD+ oxidoreductase(deaminating) (EC 1.4.1.9), no gene assigned.